Glycerophospholipid metabolism in Salmonella enterica subsp enterica serovar Agona str 36 H 00 (part 1 of 2)
Subsystem of AGORA2 Salmonella enterica subsp enterica serovar Agona str 36 H 00, a genome-scale metabolic model of Salmonella enterica subsp enterica serovar Agona str 36 H 00, version 2.01. It holds 206 reactions and 68 genes.

- 2-Acyl-1-(1-Alkenyl)-Sn-Glycero-3-Phosphate + H2O ⇌ 1-Alkenyl-2-acylglycerol + 2 H+ + phosphate in the cytosol. 2-Acyl-1-(1-alkenyl)-sn-glycero-3-phosphate hydrolase, encoded by WP_000830109.1.
- 1-Alkenyl-2-acylglycerol + CDPcholine ⇌ Choline plasmalogen + CMP + H+ in the cytosol. CDPcholine:1-alkenyl-2-acylglycerol cholinephosphotransferase, encoded by WP_000040012.1.
- 1-alkyl 2-acylglycerol + CDPcholine ⇌ 1-alkyl 2-acylglycerol 3-phosphocholine + CMP + H2O + H+ in the cytosol. 1-Alkyl-2-acylglycerol: choline phosphotransferase, encoded by WP_000052221.1.
- 1-alkyl-sn-glycerol 3-phosphate(1-) + Acetyl-CoA + H+ ⇌ 2-Acetyl-1-alkyl-sn-glycero-3-phosphate + CoA in the cytosol. Acetyl-CoA:1-alkyl-sn-glycero-3-phosphate 2-O-acetyltransferase, encoded by SA36_RS21725 or WP_001263885.1.
- 14-methyl-hexa-decanoyl-ACP + CoA ⇌ acyl carrier protein + fa12coa,Anteiso-C17:0 CoA Anteisoheptadecanoyl-CoA in the cytosol. 14-methyl-hexa-decanoyl-ACP[acyl-carrier-protein] transferase (EC 2.3.1.180), encoded by SA36_RS22260.
- 2-methylbutanoyl-CoA(4-) + acyl carrier protein ⇌ 2-methylbutanoyl-ACP,2-methylbutyryl-ACP + CoA in the cytosol. 2-methylbutanoyl-CoA[acyl-carrier-protein] transferase (EC 2.3.1.180), encoded by SA36_RS22260.
- 12-methyl-tetra-decanoyl-ACP + CoA ⇌ acyl carrier protein + fa4coa,Anteiso-C15:0 CoA Anteisopentadecanoyl-CoA in the cytosol. 12-methyl-tetra-decanoyl-ACP[acyl-carrier-protein] transferase (EC 2.3.1.180), encoded by SA36_RS22260.
- acyl carrier protein + isobutyryl-CoA(4-) ⇌ 2-methylpropionyl-ACP,isobutyryl-ACP + CoA in the cytosol. 2-methylpropionyl-CoA[acyl-carrier-protein] transferase (EC 2.3.1.180), encoded by SA36_RS22260.
- 14-methyl-pentadecanoyl-ACP + CoA ⇌ acyl carrier protein + fa6coa,Iso-C16:0 CoA Isohexadecanoyl-CoA in the cytosol. 14-methyl-pentadecanoyl-ACP[acyl-carrier-protein] transferase (EC 2.3.1.180), encoded by SA36_RS22260.
- 15-methyl-hexa-decanoyl-ACP + CoA ⇌ acyl carrier protein + fa11coa, Iso-C17:0 CoA Isoheptadecanoyl-CoA in the cytosol. 15-methyl-hexa-decanoyl-ACP[acyl-carrier-protein] transferase (EC 2.3.1.180), encoded by SA36_RS22260.
- 13-methyl-tetra-decanoyl-ACP + CoA ⇌ acyl carrier protein + fa3coa,Iso-C15:0 CoA Isopentadecanoyl-CoA in the cytosol. 13-methyl-tetra-decanoyl-ACP[acyl-carrier-protein] transferase (EC 2.3.1.180), encoded by SA36_RS22260.
- 12-methyl-tridecanoyl-ACP + CoA ⇌ acyl carrier protein + fa1coa,Iso-C14:0 CoA Isotetradecanoyl-CoA in the cytosol. 12-methyl-tridecanoyl-ACP[acyl-carrier-protein] transferase (EC 2.3.1.180), encoded by SA36_RS22260.
- acyl carrier protein + Isovaleryl-CoA ⇌ 3-methylbutanoyl-ACP,isovaleryl-ACP + CoA in the cytosol. 3-methylbutanoyl-CoA[acyl-carrier-protein] transferase (EC 2.3.1.180), encoded by SA36_RS22260.
- CoA + Palmitoyl-ACP (n-C16:0ACP) ⇌ acyl carrier protein + Palmitoyl-CoA (n-C16:0CoA) in the cytosol. hexadecanoyl-ACP[acyl-carrier-protein] transferase (EC 2.3.1.180), encoded by SA36_RS22260.
- CoA + Octadecanoyl-ACP (n-C18:0ACP) ⇌ acyl carrier protein + Stearoyl-CoA (n-C18:0CoA) in the cytosol. stearyl-ACP[acyl-carrier-protein] transferase (EC 2.3.1.180), encoded by SA36_RS22260.
- CoA + Myristoyl-ACP (n-C14:0ACP) ⇌ acyl carrier protein + Tetradecanoyl-CoA (n-C14:0CoA) in the cytosol. tetradecanoyl-ACP[acyl-carrier-protein] transferase (EC 2.3.1.180), encoded by SA36_RS22260.
- 1-tetradecanoyl-sn-glycerol 3-phosphate + Tetradecanoyl-CoA (n-C14:0CoA) → CoA + 1,2-ditetradecanoyl-sn-glycerol 3-phosphate in the cytosol. myristoyl-1-acylglycerol-3-phosphate O-acyltransferase (EC 2.3.1.51), encoded by SA36_RS10030 or WP_000965730.1.
- CTP + H+ + 1,2-ditetradecanoyl-sn-glycerol 3-phosphate → CDP-1,2-ditetradecanoylglycerol + Diphosphate in the cytosol. CDP-diacylglycerol synthetase (n-C14:0) (EC 2.7.7.41), encoded by WP_000922422.1 or SA36_RS26855.
- CDP-1,2-ditetradecanoylglycerol + H2O → CMP + 2 H+ + 1,2-ditetradecanoyl-sn-glycerol 3-phosphate in the cytosol. CDP-Diacylglycerol pyrophostatase (n-C14:0) (EC 3.6.1.26), encoded by SA36_RS24290 or WP_000750756.1.
- CDP-1,2-ditetradecanoylglycerol + Glycerol 3-phosphate → CMP + H+ + Phosphatidylglycerophosphate (ditetradecanoyl, n-C14:0) in the cytosol. Phosphatidylglycerol synthase (n-C14:0) (EC 2.7.8.5), encoded by SA36_RS24845 or WP_001160192.1.
- H2O + Phosphatidylglycerophosphate (ditetradecanoyl, n-C14:0) → Phosphatidylglycerol (ditetradecanoyl, n-C14:0) + phosphate in the cytosol. phosphatidylglycerol phosphate phosphatase (n-C14:0) (EC 3.1.3.27), encoded by (SA36_RS11330 or WP_000154063.1) or (SA36_RS18210 or WP_000948651.1).
- 2 Phosphatidylglycerol (ditetradecanoyl, n-C14:0) ⇌ cardiolipin (tetratetradecanoyl, n-C14:0) + Glycerol in the cytosol. myristoyl-cardiolipin synthase (EC 2.7.8.-), encoded by SA36_RS18355 or SA36_RS26555.
- 2 Phosphatidylglycerol (dihexadecanoyl, n-C16:0) ⇌ cardiolipin (tetrahexadecanoyl, n-C16:0) + Glycerol in the cytosol. palmitoyl-cardiolipin synthase (EC 2.7.8.-), encoded by SA36_RS26555 or SA36_RS18355.
- 2 Phosphatidylglycerol (dioctadecanoyl, n-C18:0) ⇌ cardiolipin (tetraoctadecanoyl, n-C18:0) + Glycerol in the cytosol. stearoyl-cardiolipin synthase (EC 2.7.8.-), encoded by SA36_RS26555 or SA36_RS18355.
- 2 Phosphatidylglycerol (12-methyl-tetradecanoyl, anteiso-C15) ⇌ cardiolipin (12-methyl-tetradecanoyl, anteiso-C15) + Glycerol in the cytosol. anteisopentadecanoyl-cardiolipin synthase (EC 2.7.8.-), encoded by SA36_RS18355 or SA36_RS26555.
- 2 Phosphatidylglycerol (14-methyl-hexadecanoyl, anteiso-C17) ⇌ cardiolipin (14-methyl-hexadecanoyl, anteiso-C17) + Glycerol in the cytosol. anteisoheptadecanoyl-cardiolipin synthase (EC 2.7.8.-), encoded by SA36_RS18355 or SA36_RS26555.
- 2 Phosphatidylglycerol (12-methyltridecanoyl, iso-C14) ⇌ cardiolipin (12-methyl-tridecanoyl, iso-C14) + Glycerol in the cytosol. isotetradecanoyl-cardiolipin synthase (EC 2.7.8.-), encoded by SA36_RS26555 or SA36_RS18355.
- 2 Phosphatidylglycerol (13-methyltetradecanoyl, iso-C15) ⇌ cardiolipin (13-methyl-tetradecanoyl, iso-C15) + Glycerol in the cytosol. isopentadecanoyl-cardiolipin synthase (EC 2.7.8.-), encoded by SA36_RS18355 or SA36_RS26555.
- 2 Phosphatidylglycerol (14-methylpentadecanoyl, iso-C16) ⇌ cardiolipin (14-methyl-pentadecanoyl, iso-C16) + Glycerol in the cytosol. isohexadecanoyl-cardiolipin synthase (EC 2.7.8.-), encoded by SA36_RS18355 or SA36_RS26555.
- 2 Phosphatidylglycerol (15-methyl-hexadecanoyl, iso-C17) ⇌ cardiolipin (15-methyl-hexadecanoyl, iso-C17) + Glycerol in the cytosol. isoheptadecanoyl-cardiolipin synthase (EC 2.7.8.-), encoded by SA36_RS26555 or SA36_RS18355.
- Glycerol + NAD+ → glycerone + H+ + NADH in the cytosol. Glycerol dehydrogenase (EC 1.1.1.6), encoded by (SA36_RS15070 or SA36_RS10490 or WP_000374043.1 or WP_000258843.1 or SA36_RS25190) or (WP_000258843.1 or SA36_RS25190 or WP_000374043.1 or SA36_RS15070 or SA36_RS10490).
- ATP + Glycerol → ADP + Glycerol 3-phosphate + H+ in the cytosol. Glycerol Kinase (EC 2.7.1.30), encoded by WP_000136808.1 or SA36_RS25305.
- Dodecanoyl-ACP (n-C12:0ACP) + Glycerol 3-phosphate → 1-acyl-sn-glycerol 3-phosphate(2-) + acyl carrier protein in the cytosol. glycerol-3-phosphate acyltransferase (C12:0) (EC 2.3.1.15), encoded by (WP_001272784.1 or SA36_RS19335) or (SA36_RS22270 and SA36_RS15895).
- 1-acyl-sn-glycerol 3-phosphate(2-) + Dodecanoyl-ACP (n-C12:0ACP) → acyl carrier protein + 1,2-didodecanoyl-sn-glycerol 3-phosphate in the cytosol. 1-tetradecanoyl-sn-glycerol 3-phosphate O-acyltransferase (n-C12:0) (EC 2.3.1.51), encoded by SA36_RS10030 or WP_000965730.1.
- CTP + H+ + 1,2-didodecanoyl-sn-glycerol 3-phosphate → CDP-1,2-didodecanoylglycerol + Diphosphate in the cytosol. CDP-diacylglycerol synthetase (n-C12:0) (EC 2.7.7.41), encoded by WP_000922422.1 or SA36_RS26855.
- CDP-1,2-didodecanoylglycerol + H2O → CMP + 2 H+ + 1,2-didodecanoyl-sn-glycerol 3-phosphate in the cytosol. CDP-Diacylglycerol pyrophostatase (n-C12:0) (EC 3.6.1.26), encoded by WP_000750756.1 or SA36_RS24290.
- CDP-1,2-didodecanoylglycerol + Glycerol 3-phosphate → CMP + H+ + Phosphatidylglycerophosphate (didodecanoyl, n-C12:0) in the cytosol. Phosphatidylglycerol synthase (n-C12:0) (EC 2.7.8.5), encoded by WP_001160192.1 or SA36_RS24845.
- H2O + Phosphatidylglycerophosphate (didodecanoyl, n-C12:0) → Phosphatidylglycerol (didodecanoyl, n-C12:0) + phosphate in the cytosol. phosphatidylglycerol phosphate phosphatase (n-C14:0) (EC 3.1.3.27), encoded by (WP_000154063.1 or SA36_RS11330) or (WP_000948651.1 or SA36_RS18210).
- CDP-1,2-didodecanoylglycerol + L-serine → CMP + H+ + phosphatidylserine (didodecanoyl, n-C12:0) in the cytosol. Phosphatidylserine syntase (n-C12:0) (EC 2.7.8.8), encoded by SA36_RS21010.
- H+ + phosphatidylserine (didodecanoyl, n-C12:0) → CO2 + phosphatidylethanolamine (didodecanoyl, n-C12:0) in the cytosol. Phosphatidylserine decarboxylase (n-C12:0) (EC 4.1.1.65), encoded by SA36_RS13075.
- 1-acyl-sn-glycerol 3-phosphate(2-) + H2O → laurate + Glycerol 3-phosphate + H+ in the cytosol. Lysophospholipase L1 (2-acylglycerophosphotidate, n-C12:0) (EC 3.1.1.5), encoded by WP_000487685.1 or SA36_RS25675.
- Glycerol 3-phosphate + Myristoyl-ACP (n-C14:0ACP) → 1-tetradecanoyl-sn-glycerol 3-phosphate + acyl carrier protein in the cytosol. glycerol-3-phosphate acyltransferase (C14:0) (EC 2.3.1.15), encoded by (WP_001272784.1 or SA36_RS19335) or (SA36_RS15895 and SA36_RS22270).
- 1-tetradecanoyl-sn-glycerol 3-phosphate + Myristoyl-ACP (n-C14:0ACP) → acyl carrier protein + 1,2-ditetradecanoyl-sn-glycerol 3-phosphate in the cytosol. 1-tetradecanoyl-sn-glycerol 3-phosphate O-acyltransferase (n-C14:0) (EC 2.3.1.51), encoded by SA36_RS10030 or WP_000965730.1.
- 1-tetradecanoyl-sn-glycerol 3-phosphate + H2O → Glycerol 3-phosphate + H+ + tetradecanoate (n-C14:0) in the cytosol. Lysophospholipase L1 (2-acylglycerophosphotidate, n-C14:0) (EC 3.1.1.5), encoded by WP_000487685.1 or SA36_RS25675.
- Glycerol 3-phosphate + cis-tetradec-7-enoyl-[acyl-carrier protein] (n-C14:1) → 1-tetradec-7-enoyl-sn-glycerol 3-phosphate + acyl carrier protein in the cytosol. glycerol-3-phosphate acyltransferase (C14:1) (EC 2.3.1.15), encoded by (WP_001272784.1 or SA36_RS19335) or (SA36_RS22270 and SA36_RS15895).
- 1-tetradec-7-enoyl-sn-glycerol 3-phosphate + cis-tetradec-7-enoyl-[acyl-carrier protein] (n-C14:1) → acyl carrier protein + 1,2-ditetradec-7-enoyl-sn-glycerol 3-phosphate in the cytosol. 1-tetradec-7-enoyl-sn-glycerol 3-phosphate O-acyltransferase (n-C14:1) (EC 2.3.1.51), encoded by SA36_RS10030 or WP_000965730.1.
- CTP + H+ + 1,2-ditetradec-7-enoyl-sn-glycerol 3-phosphate → CDP-1,2-ditetradec-7-enoylglycerol + Diphosphate in the cytosol. CDP-diacylglycerol synthetase (n-C14:1) (EC 2.7.7.41), encoded by WP_000922422.1 or SA36_RS26855.
- CDP-1,2-ditetradec-7-enoylglycerol + H2O → CMP + 2 H+ + 1,2-ditetradec-7-enoyl-sn-glycerol 3-phosphate in the cytosol. CDP-Diacylglycerol pyrophostatase (n-C14:1) (EC 3.6.1.26), encoded by SA36_RS24290 or WP_000750756.1.
- CDP-1,2-ditetradec-7-enoylglycerol + Glycerol 3-phosphate → CMP + H+ + Phosphatidylglycerophosphate (ditetradec-7-enoyl, n-C14:1) in the cytosol. Phosphatidylglycerol synthase (n-C14:1) (EC 2.7.8.5), encoded by SA36_RS24845 or WP_001160192.1.
- H2O + Phosphatidylglycerophosphate (ditetradec-7-enoyl, n-C14:1) → Phosphatidylglycerol (ditetradec-7-enoyl, n-C14:1) + phosphate in the cytosol. phosphatidylglycerol phosphate phosphatase (n-C14:1) (EC 3.1.3.27), encoded by (SA36_RS11330 or WP_000154063.1) or (WP_000948651.1 or SA36_RS18210).
- CDP-1,2-ditetradec-7-enoylglycerol + L-serine → CMP + H+ + phosphatidylserine (ditetradec-7-enoyl, n-C14:1) in the cytosol. Phosphatidylserine syntase (n-C14:1) (EC 2.7.8.8), encoded by SA36_RS21010.
- H+ + phosphatidylserine (ditetradec-7-enoyl, n-C14:1) → CO2 + phosphatidylethanolamine (ditetradec-7-enoyl, n-C14:1) in the cytosol. Phosphatidylserine decarboxylase (n-C14:1) (EC 4.1.1.65), encoded by SA36_RS13075.
- 1-tetradec-7-enoyl-sn-glycerol 3-phosphate + H2O → Glycerol 3-phosphate + H+ + tetradecenoate (n-C14:1) in the cytosol. Lysophospholipase L1 (2-acylglycerophosphotidate, n-C14:1) (EC 3.1.1.5), encoded by SA36_RS25675 or WP_000487685.1.
- Glycerol 3-phosphate + Palmitoyl-ACP (n-C16:0ACP) → 1-hexadecanoyl-sn-glycerol 3-phosphate + acyl carrier protein in the cytosol. glycerol-3-phosphate acyltransferase (C16:0) (EC 2.3.1.15), encoded by (WP_001272784.1 or SA36_RS19335) or (SA36_RS22270 and SA36_RS15895).
- 1-hexadecanoyl-sn-glycerol 3-phosphate + Palmitoyl-CoA (n-C16:0CoA) → CoA + 1,2-dihexadecanoyl-sn-glycerol 3-phosphate in the cytosol. palmitoyl-1-acylglycerol-3-phosphate O-acyltransferase (EC 2.3.1.51), encoded by SA36_RS10030 or WP_000965730.1.
- CTP + H+ + 1,2-dihexadecanoyl-sn-glycerol 3-phosphate → CDP-1,2-dihexadecanoylglycerol + Diphosphate in the cytosol. CDP-diacylglycerol synthetase (n-C16:0) (EC 2.7.7.41), encoded by SA36_RS26855 or WP_000922422.1.
- CDP-1,2-dihexadecanoylglycerol + H2O → CMP + 2 H+ + 1,2-dihexadecanoyl-sn-glycerol 3-phosphate in the cytosol. CDP-Diacylglycerol pyrophostatase (n-C16:0) (EC 3.6.1.26), encoded by WP_000750756.1 or SA36_RS24290.
- CDP-1,2-dihexadecanoylglycerol + Glycerol 3-phosphate → CMP + H+ + Phosphatidylglycerophosphate (dihexadecanoyl, n-C16:0) in the cytosol. Phosphatidylglycerol synthase (n-C16:0) (EC 2.7.8.5), encoded by SA36_RS24845 or WP_001160192.1.
- H2O + Phosphatidylglycerophosphate (dihexadecanoyl, n-C16:0) → Phosphatidylglycerol (dihexadecanoyl, n-C16:0) + phosphate in the cytosol. phosphatidylglycerol phosphate phosphatase (n-C16:0) (EC 3.1.3.27), encoded by (WP_000154063.1 or SA36_RS11330) or (WP_000948651.1 or SA36_RS18210).
- CDP-1,2-dihexadecanoylglycerol + L-serine → CMP + H+ + phosphatidylserine (dihexadecanoyl, n-C16:0) in the cytosol. Phosphatidylserine syntase (n-C16:0) (EC 2.7.8.8), encoded by SA36_RS21010.
- H+ + phosphatidylserine (dihexadecanoyl, n-C16:0) → CO2 + phosphatidylethanolamine (dihexadecanoyl, n-C16:0) in the cytosol. Phosphatidylserine decarboxylase (n-C16:0) (EC 4.1.1.65), encoded by SA36_RS13075.
- 1-hexadecanoyl-sn-glycerol 3-phosphate + Palmitoyl-ACP (n-C16:0ACP) → acyl carrier protein + 1,2-dihexadecanoyl-sn-glycerol 3-phosphate in the cytosol. 1-hexadecanoyl-sn-glycerol 3-phosphate O-acyltransferase (n-C16:0) (EC 2.3.1.51), encoded by WP_000965730.1 or SA36_RS10030.
- 1-hexadecanoyl-sn-glycerol 3-phosphate + H2O → Glycerol 3-phosphate + H+ + Hexadecanoate (n-C16:0) in the cytosol. Lysophospholipase L1 (2-acylglycerophosphotidate, n-C16:0) (EC 3.1.1.5), encoded by SA36_RS25675 or WP_000487685.1.
- Glycerol 3-phosphate + cis-hexadec-9-enoyl-[acyl-carrier protein] (n-C16:1) → 1-hexadec-9-enoyl-sn-glycerol 3-phosphate + acyl carrier protein in the cytosol. glycerol-3-phosphate acyltransferase (C16:1) (EC 2.3.1.15), encoded by (SA36_RS19335 or WP_001272784.1) or (SA36_RS15895 and SA36_RS22270).
- 1-hexadec-9-enoyl-sn-glycerol 3-phosphate + cis-hexadec-9-enoyl-[acyl-carrier protein] (n-C16:1) → acyl carrier protein + 1,2-dihexadec-9-enoyl-sn-glycerol 3-phosphate in the cytosol. 1-hexadec-7-enoyl-sn-glycerol 3-phosphate O-acyltransferase (n-C16:1) (EC 2.3.1.51), encoded by SA36_RS10030 or WP_000965730.1.
- CTP + H+ + 1,2-dihexadec-9-enoyl-sn-glycerol 3-phosphate → CDP-1,2-dihexadec-9-enoylglycerol + Diphosphate in the cytosol. CDP-diacylglycerol synthetase (n-C16:1) (EC 2.7.7.41), encoded by WP_000922422.1 or SA36_RS26855.
- CDP-1,2-dihexadec-9-enoylglycerol + H2O → CMP + 2 H+ + 1,2-dihexadec-9-enoyl-sn-glycerol 3-phosphate in the cytosol. CDP-Diacylglycerol pyrophostatase (n-C16:1) (EC 3.6.1.26), encoded by WP_000750756.1 or SA36_RS24290.
- CDP-1,2-dihexadec-9-enoylglycerol + Glycerol 3-phosphate → CMP + H+ + Phosphatidylglycerophosphate (dihexadec-9-enoyl, n-C16:1) in the cytosol. Phosphatidylglycerol synthase (n-C16:1) (EC 2.7.8.5), encoded by WP_001160192.1 or SA36_RS24845.
- H2O + Phosphatidylglycerophosphate (dihexadec-9-enoyl, n-C16:1) → Phosphatidylglycerol (dihexadec-9-enoyl, n-C16:1) + phosphate in the cytosol. phosphatidylglycerol phosphate phosphatase (n-C16:1) (EC 3.1.3.27), encoded by (WP_000154063.1 or SA36_RS11330) or (SA36_RS18210 or WP_000948651.1).
- CDP-1,2-dihexadec-9-enoylglycerol + L-serine → CMP + H+ + phosphatidylserine (dihexadec-9-enoyl, n-C16:1) in the cytosol. Phosphatidylserine syntase (n-C16:1) (EC 2.7.8.8), encoded by SA36_RS21010.
- H+ + phosphatidylserine (dihexadec-9-enoyl, n-C16:1) → CO2 + phosphatidylethanolamine (dihexadec-9enoyl, n-C16:1) in the cytosol. Phosphatidylserine decarboxylase (n-C16:1) (EC 4.1.1.65), encoded by SA36_RS13075.
- 1-hexadec-9-enoyl-sn-glycerol 3-phosphate + H2O → Glycerol 3-phosphate + H+ + Hexadecenoate (n-C16:1) in the cytosol. Lysophospholipase L1 (2-acylglycerophosphotidate, n-C16:1) (EC 3.1.1.5), encoded by WP_000487685.1 or SA36_RS25675.
- Glycerol 3-phosphate + Octadecanoyl-ACP (n-C18:0ACP) → 1-octadecanoyl-sn-glycerol 3-phosphate + acyl carrier protein in the cytosol. glycerol-3-phosphate acyltransferase (C18:0) (EC 2.3.1.15), encoded by (SA36_RS19335 or WP_001272784.1) or (SA36_RS22270 and SA36_RS15895).
- 1-octadecanoyl-sn-glycerol 3-phosphate + Stearoyl-CoA (n-C18:0CoA) → CoA + 1,2-dioctadecanoyl-sn-glycerol 3-phosphate in the cytosol. stearoyl-1-acylglycerol-3-phosphate O-acyltransferase (EC 2.3.1.51), encoded by WP_000965730.1 or SA36_RS10030.
- CTP + H+ + 1,2-dioctadecanoyl-sn-glycerol 3-phosphate → CDP-1,2-dioctadecanoylglycerol + Diphosphate in the cytosol. CDP-diacylglycerol synthetase (n-C18:0) (EC 2.7.7.41), encoded by WP_000922422.1 or SA36_RS26855.
- CDP-1,2-dioctadecanoylglycerol + H2O → CMP + 2 H+ + 1,2-dioctadecanoyl-sn-glycerol 3-phosphate in the cytosol. CDP-Diacylglycerol pyrophostatase (n-C18:0) (EC 3.6.1.26), encoded by WP_000750756.1 or SA36_RS24290.
- CDP-1,2-dioctadecanoylglycerol + Glycerol 3-phosphate → CMP + H+ + Phosphatidylglycerophosphate (dioctadecanoyl, n-C18:0) in the cytosol. Phosphatidylglycerol synthase (n-C18:0) (EC 2.7.8.5), encoded by SA36_RS24845 or WP_001160192.1.
- H2O + Phosphatidylglycerophosphate (dioctadecanoyl, n-C18:0) → Phosphatidylglycerol (dioctadecanoyl, n-C18:0) + phosphate in the cytosol. phosphatidylglycerol phosphate phosphatase (n-C18:0) (EC 3.1.3.27), encoded by (WP_000154063.1 or SA36_RS11330) or (WP_000948651.1 or SA36_RS18210).
- CDP-1,2-dioctadecanoylglycerol + L-serine → CMP + H+ + phosphatidylserine (dioctadecanoyl, n-C18:0) in the cytosol. Phosphatidylserine syntase (n-C18:0) (EC 2.7.8.8), encoded by SA36_RS21010.
- H+ + phosphatidylserine (dioctadecanoyl, n-C18:0) → CO2 + phosphatidylethanolamine (dioctadecanoyl, n-C18:0) in the cytosol. Phosphatidylserine decarboxylase (n-C18:0) (EC 4.1.1.65), encoded by SA36_RS13075.
- 1-octadecanoyl-sn-glycerol 3-phosphate + Octadecanoyl-ACP (n-C18:0ACP) → acyl carrier protein + 1,2-dioctadecanoyl-sn-glycerol 3-phosphate in the cytosol. 1-octadecanoyl-sn-glycerol 3-phosphate O-acyltransferase (n-C18:0) (EC 2.3.1.51), encoded by SA36_RS10030 or WP_000965730.1.
- 1-octadecanoyl-sn-glycerol 3-phosphate + H2O → Glycerol 3-phosphate + H+ + octadecanoate (n-C18:0) in the cytosol. Lysophospholipase L1 (2-acylglycerophosphotidate, n-C18:0) (EC 3.1.1.5), encoded by SA36_RS25675 or WP_000487685.1.
- Glycerol 3-phosphate + cis-octadec-11-enoyl-[acyl-carrier protein] (n-C18:1) → 1-octadec-11-enoyl-sn-glycerol 3-phosphate + acyl carrier protein in the cytosol. glycerol-3-phosphate acyltransferase (C18:1) (EC 2.3.1.15), encoded by (WP_001272784.1 or SA36_RS19335) or (SA36_RS15895 and SA36_RS22270).
- 1-octadec-11-enoyl-sn-glycerol 3-phosphate + cis-octadec-11-enoyl-[acyl-carrier protein] (n-C18:1) → acyl carrier protein + 1,2-dioctadec-11-enoyl-sn-glycerol 3-phosphate in the cytosol. 1-octadec-7-enoyl-sn-glycerol 3-phosphate O-acyltransferase (n-C18:1) (EC 2.3.1.51), encoded by SA36_RS10030 or WP_000965730.1.
- CTP + H+ + 1,2-dioctadec-11-enoyl-sn-glycerol 3-phosphate → CDP-1,2-dioctadec-11-enoylglycerol + Diphosphate in the cytosol. CDP-diacylglycerol synthetase (n-C18:1) (EC 2.7.7.41), encoded by SA36_RS26855 or WP_000922422.1.
- CDP-1,2-dioctadec-11-enoylglycerol + H2O → CMP + 2 H+ + 1,2-dioctadec-11-enoyl-sn-glycerol 3-phosphate in the cytosol. CDP-Diacylglycerol pyrophostatase (n-C18:1) (EC 3.6.1.26), encoded by SA36_RS24290 or WP_000750756.1.
- CDP-1,2-dioctadec-11-enoylglycerol + Glycerol 3-phosphate → CMP + H+ + Phosphatidylglycerophosphate (dioctadec-11-enoyl, n-C18:1) in the cytosol. Phosphatidylglycerol synthase (n-C18:1) (EC 2.7.8.5), encoded by WP_001160192.1 or SA36_RS24845.
- H2O + Phosphatidylglycerophosphate (dioctadec-11-enoyl, n-C18:1) → Phosphatidylglycerol (dioctadec-11-enoyl, n-C18:1) + phosphate in the cytosol. phosphatidylglycerol phosphate phosphatase (n-C18:1) (EC 3.1.3.27), encoded by (WP_000154063.1 or SA36_RS11330) or (WP_000948651.1 or SA36_RS18210).
- CDP-1,2-dioctadec-11-enoylglycerol + L-serine → CMP + H+ + phosphatidylserine (dioctadec-11-enoyl, n-C18:1) in the cytosol. Phosphatidylserine syntase (n-C18:1) (EC 2.7.8.8), encoded by SA36_RS21010.
- H+ + phosphatidylserine (dioctadec-11-enoyl, n-C18:1) → CO2 + phosphatidylethanolamine (dioctadec-11-enoyl, n-C18:1) in the cytosol. Phosphatidylserine decarboxylase (n-C18:1) (EC 4.1.1.65), encoded by SA36_RS13075.
- 1-octadec-11-enoyl-sn-glycerol 3-phosphate + H2O → Glycerol 3-phosphate + H+ + octadecenoate (n-C18:1) in the cytosol. Lysophospholipase L1 (2-acylglycerophosphotidate, n-C18:1) (EC 3.1.1.5), encoded by SA36_RS25675 or WP_000487685.1.
- fa4coa,Anteiso-C15:0 CoA Anteisopentadecanoyl-CoA + Glycerol 3-phosphate + H+ → 1-anteisopentadecanoyl-sn-glycerol 3-phosphate (12-methyl-tetradecanoyl, anteiso-C15) + CoA in the cytosol. anteisopentadecanoyl-glycerol-3-phosphate O-acyltransferase (EC 2.3.1.15), encoded by (WP_001272784.1 or SA36_RS19335) or (SA36_RS22270 and SA36_RS15895).
- 1-anteisopentadecanoyl-sn-glycerol 3-phosphate (12-methyl-tetradecanoyl, anteiso-C15) + fa4coa,Anteiso-C15:0 CoA Anteisopentadecanoyl-CoA → CoA + H+ + 1,2-dianteisopentadecanoyl-sn-glycerol 3-phosphate (12-methyl-tetradecanoyl, anteiso-C15) in the cytosol. anteisopentadecanoyl-1-acylglycerol-3-phosphate O-acyltransferase (EC 2.3.1.51), encoded by WP_000965730.1 or SA36_RS10030.
- CTP + H+ + 1,2-dianteisopentadecanoyl-sn-glycerol 3-phosphate (12-methyl-tetradecanoyl, anteiso-C15) → CDP-1,2-dianteisopentadecanoylglycerol (12-methyl-tetradecanoyl, anteiso-C15) + Diphosphate in the cytosol. anteisopentadecanoyl-phosphatidate cytidylyltransferase (EC 2.7.7.41), encoded by SA36_RS26855 or WP_000922422.1.
- CDP-1,2-dianteisopentadecanoylglycerol (12-methyl-tetradecanoyl, anteiso-C15) + Glycerol 3-phosphate → CMP + H+ + Phosphatidylglycerophosphate (12-methyl-tetradecanoyl, anteiso-C15) in the cytosol. anteisopentadecanoyl-CDPdiacylglycerolsn-glycerol-3-phosphate 3-phosphatidyltransferase (EC 2.7.8.5), encoded by SA36_RS24845 or WP_001160192.1.
- H2O + Phosphatidylglycerophosphate (12-methyl-tetradecanoyl, anteiso-C15) → Phosphatidylglycerol (12-methyl-tetradecanoyl, anteiso-C15) + phosphate in the cytosol. anteisopentadecanoyl-Phosphatidylglycerophosphate phosphohydrolase (EC 3.1.3.27), encoded by (SA36_RS11330 or WP_000154063.1) or (SA36_RS18210 or WP_000948651.1).
- CDP-1,2-dianteisopentadecanoylglycerol (12-methyl-tetradecanoyl, anteiso-C15) + L-serine → CMP + H+ + Phosphatidylserine (12-methyl-tetradecanoyl, anteiso-C15) in the cytosol. anteisopentadecanoyl-CDPdiacylglycerol-serine O-phosphatidyltransferase (EC 2.7.8.8), encoded by SA36_RS21010.
- H+ + Phosphatidylserine (12-methyl-tetradecanoyl, anteiso-C15) → CO2 + Phosphatidylethanolamine (12-methyl-tetradecanoyl, anteiso-C15) in the cytosol. anteisopentadecanoyl-phosphatidylserine decarboxylase (EC 4.1.1.65), encoded by SA36_RS13075.
- fa12coa,Anteiso-C17:0 CoA Anteisoheptadecanoyl-CoA + Glycerol 3-phosphate → 1-anteisoheptadecanoyl-sn-glycerol 3-phosphate (14-methyl-hexadecanoyl, anteiso-C17) + CoA in the cytosol. anteisoheptadecanoyl-glycerol-3-phosphate O-acyltransferase (EC 2.3.1.15), encoded by (WP_001272784.1 or SA36_RS19335) or (SA36_RS15895 and SA36_RS22270).
- 1-anteisoheptadecanoyl-sn-glycerol 3-phosphate (14-methyl-hexadecanoyl, anteiso-C17) + fa12coa,Anteiso-C17:0 CoA Anteisoheptadecanoyl-CoA → CoA + 1,2-dianteisoheptadecanoyl-sn-glycerol 3-phosphate (14-methyl-hexadecanoyl, anteiso-C17) in the cytosol. anteisoheptadecanoyl-1-acylglycerol-3-phosphate O-acyltransferase (EC 2.3.1.51), encoded by SA36_RS10030 or WP_000965730.1.
- CTP + H+ + 1,2-dianteisoheptadecanoyl-sn-glycerol 3-phosphate (14-methyl-hexadecanoyl, anteiso-C17) → CDP-1,2-dianteisoheptadecanoylglycerol (14-methyl-hexadecanoyl, anteiso-C17) + Diphosphate in the cytosol. anteisoheptadecanoyl-phosphatidate cytidylyltransferase (EC 2.7.7.41), encoded by WP_000922422.1 or SA36_RS26855.
- CDP-1,2-dianteisoheptadecanoylglycerol (14-methyl-hexadecanoyl, anteiso-C17) + Glycerol 3-phosphate → CMP + H+ + Phosphatidylglycerophosphate (14-methyl-hexadecanoyl, anteiso-C17) in the cytosol. anteisoheptadecanoyl-CDPdiacylglycerolsn-glycerol-3-phosphate 3-phosphatidyltransferase (EC 2.7.8.5), encoded by SA36_RS24845 or WP_001160192.1.
- H2O + Phosphatidylglycerophosphate (14-methyl-hexadecanoyl, anteiso-C17) → Phosphatidylglycerol (14-methyl-hexadecanoyl, anteiso-C17) + phosphate in the cytosol. anteisoheptadecanoyl-Phosphatidylglycerophosphate phosphohydrolase (EC 3.1.3.27), encoded by (WP_000154063.1 or SA36_RS11330) or (SA36_RS18210 or WP_000948651.1).
- CDP-1,2-dianteisoheptadecanoylglycerol (14-methyl-hexadecanoyl, anteiso-C17) + L-serine → CMP + H+ + Phosphatidylserine (14-methyl-hexadecanoyl, anteiso-C17) in the cytosol. anteisoheptadecanoyl-CDPdiacylglycerol-serine O-phosphatidyltransferase (EC 2.7.8.8), encoded by SA36_RS21010.